Pathway: Metabolic pathways - Vibrio astriarenae (part 1 of 8)
KEGG pathway vas01100
Organism: Vibrio astriarenae (Prokaryotes > Bacteria > other Gammaproteobacteria > Vibrio)
Genes are placed on KEGG's reference pathway by orthology. The organism may not use every step.
Class: Pathway map

Fatty acid biosynthesis, elongation (module M00083, complete in this genome):
1. Acetyl-[acyl-carrier protein] + Malonyl-[acyl-carrier protein] <=> Acetoacetyl-[acp]. Acetyl-[acyl-carrier protein] + Malonyl-[acyl-carrier protein] <=> Acetoacetyl-[acp] + CO2 + Acyl-carrier protein (R04355, EC 2.3.1.179, 2.3.1.41). Catalysed by 3-oxoacyl-[acyl-carrier-protein] synthase I: fabB (GT360_04530); 3-oxoacyl-[acyl-carrier-protein] synthase II: fabF (GT360_04815).
2. Acetoacetyl-[acp] <=> (3R)-3-Hydroxybutanoyl-[acyl-carrier protein]. (3R)-3-Hydroxybutanoyl-[acyl-carrier protein] + NADP+ <=> Acetoacetyl-[acp] + NADPH + H+ (R04533, EC 1.1.1.100). Catalysed by 3-oxoacyl-[acyl-carrier protein] reductase: fabG (GT360_04805), GT360_18125.
3. (3R)-3-Hydroxybutanoyl-[acyl-carrier protein] <=> But-2-enoyl-[acyl-carrier protein]. (3R)-3-Hydroxybutanoyl-[acyl-carrier protein] <=> But-2-enoyl-[acyl-carrier protein] + H2O (R04428, EC 4.2.1.59). Catalysed by 3-hydroxyacyl-[acyl-carrier protein] dehydratase / trans-2-decenoyl-[acyl-carrier protein] isomerase: fabA (GT360_07155); 3-hydroxyacyl-[acyl-carrier-protein] dehydratase: fabZ (GT360_10855).
4. But-2-enoyl-[acyl-carrier protein] <=> Butyryl-[acp]. Butyryl-[acp] + NAD+ <=> But-2-enoyl-[acyl-carrier protein] + NADH + H+ (R04429, EC 1.3.1.9). Catalysed by enoyl-[acyl-carrier protein] reductase / trans-2-enoyl-CoA reductase (NAD+): fabV (GT360_09710), fabV (GT360_17275).
5. Butyryl-[acp] + Malonyl-[acyl-carrier protein] <=> 3-Oxohexanoyl-[acp]. Butyryl-[acp] + Malonyl-[acyl-carrier protein] <=> 3-Oxohexanoyl-[acp] + CO2 + Acyl-carrier protein (R04952, EC 2.3.1.179, 2.3.1.41). Catalysed by 3-oxoacyl-[acyl-carrier-protein] synthase I: fabB; 3-oxoacyl-[acyl-carrier-protein] synthase II: fabF.
6. 3-Oxohexanoyl-[acp] <=> (3R)-3-Hydroxyhexanoyl-[acyl-carrier protein]. (3R)-3-Hydroxyhexanoyl-[acyl-carrier protein] + NADP+ <=> 3-Oxohexanoyl-[acp] + NADPH + H+ (R04953, EC 1.1.1.100). Catalysed by 3-oxoacyl-[acyl-carrier protein] reductase: fabG, GT360_18125.
7. (3R)-3-Hydroxyhexanoyl-[acyl-carrier protein] <=> trans-Hex-2-enoyl-[acp]. (3R)-3-Hydroxyhexanoyl-[acyl-carrier protein] <=> trans-Hex-2-enoyl-[acp] + H2O (R04954, EC 4.2.1.59). Catalysed by 3-hydroxyacyl-[acyl-carrier protein] dehydratase / trans-2-decenoyl-[acyl-carrier protein] isomerase: fabA; 3-hydroxyacyl-[acyl-carrier-protein] dehydratase: fabZ.
8. trans-Hex-2-enoyl-[acp] <=> Hexanoyl-[acp]. Hexanoyl-[acp] + NAD+ <=> trans-Hex-2-enoyl-[acp] + NADH + H+ (R04955, EC 1.3.1.9). Catalysed by enoyl-[acyl-carrier protein] reductase / trans-2-enoyl-CoA reductase (NAD+): fabV.
9. Hexanoyl-[acp] + Malonyl-[acyl-carrier protein] <=> 3-Oxooctanoyl-[acp]. Hexanoyl-[acp] + Malonyl-[acyl-carrier protein] <=> 3-Oxooctanoyl-[acp] + CO2 + Acyl-carrier protein (R04957, EC 2.3.1.179, 2.3.1.41). Catalysed by 3-oxoacyl-[acyl-carrier-protein] synthase I: fabB; 3-oxoacyl-[acyl-carrier-protein] synthase II: fabF.
10. 3-Oxooctanoyl-[acp] <=> (3R)-3-Hydroxyoctanoyl-[acyl-carrier protein]. (3R)-3-Hydroxyoctanoyl-[acyl-carrier protein] + NADP+ <=> 3-Oxooctanoyl-[acp] + NADPH + H+ (R04536, EC 1.1.1.100). Catalysed by 3-oxoacyl-[acyl-carrier protein] reductase: fabG, GT360_18125.
11. (3R)-3-Hydroxyoctanoyl-[acyl-carrier protein] <=> trans-Oct-2-enoyl-[acp]. (3R)-3-Hydroxyoctanoyl-[acyl-carrier protein] <=> trans-Oct-2-enoyl-[acp] + H2O (R04537, EC 4.2.1.59). Catalysed by 3-hydroxyacyl-[acyl-carrier protein] dehydratase / trans-2-decenoyl-[acyl-carrier protein] isomerase: fabA; 3-hydroxyacyl-[acyl-carrier-protein] dehydratase: fabZ.
12. trans-Oct-2-enoyl-[acp] <=> Octanoyl-[acp]. Octanoyl-[acp] + NAD+ <=> trans-Oct-2-enoyl-[acp] + NADH + H+ (R04958, EC 1.3.1.9). Catalysed by enoyl-[acyl-carrier protein] reductase / trans-2-enoyl-CoA reductase (NAD+): fabV.
13. Octanoyl-[acp] + Malonyl-[acyl-carrier protein] <=> 3-Oxodecanoyl-[acp]. Octanoyl-[acp] + Malonyl-[acyl-carrier protein] <=> 3-Oxodecanoyl-[acp] + CO2 + Acyl-carrier protein (R04960, EC 2.3.1.179, 2.3.1.41). Catalysed by 3-oxoacyl-[acyl-carrier-protein] synthase I: fabB; 3-oxoacyl-[acyl-carrier-protein] synthase II: fabF.
14. 3-Oxodecanoyl-[acp] <=> (3R)-3-Hydroxydecanoyl-[acyl-carrier protein]. (3R)-3-Hydroxydecanoyl-[acyl-carrier protein] + NADP+ <=> 3-Oxodecanoyl-[acp] + NADPH (R04534, EC 1.1.1.100). Catalysed by 3-oxoacyl-[acyl-carrier protein] reductase: fabG, GT360_18125.
15. (3R)-3-Hydroxydecanoyl-[acyl-carrier protein] <=> trans-Dec-2-enoyl-[acp]. (3R)-3-Hydroxydecanoyl-[acyl-carrier protein] <=> trans-Dec-2-enoyl-[acp] + H2O (R04535, EC 4.2.1.59). Catalysed by 3-hydroxyacyl-[acyl-carrier protein] dehydratase / trans-2-decenoyl-[acyl-carrier protein] isomerase: fabA; 3-hydroxyacyl-[acyl-carrier-protein] dehydratase: fabZ.
16. trans-Dec-2-enoyl-[acp] <=> Decanoyl-[acp]. Decanoyl-[acp] + NAD+ <=> trans-Dec-2-enoyl-[acp] + NADH + H+ (R04961, EC 1.3.1.9). Catalysed by enoyl-[acyl-carrier protein] reductase / trans-2-enoyl-CoA reductase (NAD+): fabV.
17. Decanoyl-[acp] + Malonyl-[acyl-carrier protein] <=> 3-Oxododecanoyl-[acp]. Decanoyl-[acp] + Malonyl-[acyl-carrier protein] <=> 3-Oxododecanoyl-[acp] + CO2 + Acyl-carrier protein (R04963, EC 2.3.1.179, 2.3.1.41). Catalysed by 3-oxoacyl-[acyl-carrier-protein] synthase I: fabB; 3-oxoacyl-[acyl-carrier-protein] synthase II: fabF.
18. 3-Oxododecanoyl-[acp] <=> (3R)-3-Hydroxydodecanoyl-[acyl-carrier protein]. (3R)-3-Hydroxydodecanoyl-[acyl-carrier protein] + NADP+ <=> 3-Oxododecanoyl-[acp] + NADPH + H+ (R04964, EC 1.1.1.100). Catalysed by 3-oxoacyl-[acyl-carrier protein] reductase: fabG, GT360_18125.
19. (3R)-3-Hydroxydodecanoyl-[acyl-carrier protein] <=> trans-Dodec-2-enoyl-[acp]. (3R)-3-Hydroxydodecanoyl-[acyl-carrier protein] <=> trans-Dodec-2-enoyl-[acp] + H2O (R04965, EC 4.2.1.59). Catalysed by 3-hydroxyacyl-[acyl-carrier protein] dehydratase / trans-2-decenoyl-[acyl-carrier protein] isomerase: fabA; 3-hydroxyacyl-[acyl-carrier-protein] dehydratase: fabZ.
20. trans-Dodec-2-enoyl-[acp] <=> Dodecanoyl-[acyl-carrier protein]. Dodecanoyl-[acyl-carrier protein] + NAD+ <=> trans-Dodec-2-enoyl-[acp] + NADH + H+ (R04724, EC 1.3.1.9). Catalysed by enoyl-[acyl-carrier protein] reductase / trans-2-enoyl-CoA reductase (NAD+): fabV.
21. Dodecanoyl-[acyl-carrier protein] + Malonyl-[acyl-carrier protein] <=> 3-Oxotetradecanoyl-[acp]. Dodecanoyl-[acyl-carrier protein] + Malonyl-[acyl-carrier protein] <=> 3-Oxotetradecanoyl-[acp] + CO2 + Acyl-carrier protein (R04726, EC 2.3.1.179, 2.3.1.41). Catalysed by 3-oxoacyl-[acyl-carrier-protein] synthase I: fabB; 3-oxoacyl-[acyl-carrier-protein] synthase II: fabF.
22. 3-Oxotetradecanoyl-[acp] <=> (3R)-3-Hydroxytetradecanoyl-[acyl-carrier protein]. (3R)-3-Hydroxytetradecanoyl-[acyl-carrier protein] + NADP+ <=> 3-Oxotetradecanoyl-[acp] + NADPH + H+ (R04566, EC 1.1.1.100). Catalysed by 3-oxoacyl-[acyl-carrier protein] reductase: fabG, GT360_18125.
23. (3R)-3-Hydroxytetradecanoyl-[acyl-carrier protein] <=> trans-Tetradec-2-enoyl-[acp]. (3R)-3-Hydroxytetradecanoyl-[acyl-carrier protein] <=> trans-Tetradec-2-enoyl-[acp] + H2O (R04568, EC 4.2.1.59). Catalysed by 3-hydroxyacyl-[acyl-carrier protein] dehydratase / trans-2-decenoyl-[acyl-carrier protein] isomerase: fabA; 3-hydroxyacyl-[acyl-carrier-protein] dehydratase: fabZ.
24. trans-Tetradec-2-enoyl-[acp] <=> Tetradecanoyl-[acp]. Tetradecanoyl-[acp] + NAD+ <=> trans-Tetradec-2-enoyl-[acp] + NADH + H+ (R04966, EC 1.3.1.9). Catalysed by enoyl-[acyl-carrier protein] reductase / trans-2-enoyl-CoA reductase (NAD+): fabV.
25. Tetradecanoyl-[acp] + Malonyl-[acyl-carrier protein] <=> 3-Oxohexadecanoyl-[acp]. Tetradecanoyl-[acp] + Malonyl-[acyl-carrier protein] <=> 3-Oxohexadecanoyl-[acp] + CO2 + Acyl-carrier protein (R04968, EC 2.3.1.179, 2.3.1.41). Catalysed by 3-oxoacyl-[acyl-carrier-protein] synthase I: fabB; 3-oxoacyl-[acyl-carrier-protein] synthase II: fabF.
26. 3-Oxohexadecanoyl-[acp] <=> (3R)-3-Hydroxypalmitoyl-[acyl-carrier protein]. (3R)-3-Hydroxypalmitoyl-[acyl-carrier protein] + NADP+ <=> 3-Oxohexadecanoyl-[acp] + NADPH + H+ (R04543, EC 1.1.1.100). Catalysed by 3-oxoacyl-[acyl-carrier protein] reductase: fabG, GT360_18125.
27. (3R)-3-Hydroxypalmitoyl-[acyl-carrier protein] <=> trans-Hexadec-2-enoyl-[acp]. (3R)-3-Hydroxypalmitoyl-[acyl-carrier protein] <=> trans-Hexadec-2-enoyl-[acp] + H2O (R04544, EC 4.2.1.59). Catalysed by 3-hydroxyacyl-[acyl-carrier protein] dehydratase / trans-2-decenoyl-[acyl-carrier protein] isomerase: fabA; 3-hydroxyacyl-[acyl-carrier-protein] dehydratase: fabZ.
28. trans-Hexadec-2-enoyl-[acp] <=> Hexadecanoyl-[acp]. Hexadecanoyl-[acp] + NAD+ <=> trans-Hexadec-2-enoyl-[acp] + NADH + H+ (R04969, EC 1.3.1.9). Catalysed by enoyl-[acyl-carrier protein] reductase / trans-2-enoyl-CoA reductase (NAD+): fabV.

beta-Oxidation (module M00087, complete in this genome):
1. Palmitoyl-CoA <=> trans-Hexadec-2-enoyl-CoA. Palmitoyl-CoA + FAD <=> trans-Hexadec-2-enoyl-CoA + FADH2 (R01279, EC 1.3.99.-). Catalysed by acyl-CoA dehydrogenase: GT360_09715, GT360_10760.
2. trans-Hexadec-2-enoyl-CoA <=> (S)-3-Hydroxyhexadecanoyl-CoA. (S)-3-Hydroxyhexadecanoyl-CoA <=> trans-Hexadec-2-enoyl-CoA + H2O (R04738, EC 4.2.1.17). Catalysed by 3-hydroxyacyl-CoA dehydrogenase / enoyl-CoA hydratase / 3-hydroxybutyryl-CoA epimerase: fadJ (GT360_10010); 3-hydroxyacyl-CoA dehydrogenase / enoyl-CoA hydratase / 3-hydroxybutyryl-CoA epimerase / enoyl-CoA isomerase: fadB (GT360_00145).
3. (S)-3-Hydroxyhexadecanoyl-CoA <=> 3-Oxopalmitoyl-CoA. (S)-3-Hydroxyhexadecanoyl-CoA + NAD+ <=> 3-Oxopalmitoyl-CoA + NADH + H+ (R04737, EC 1.1.1.35). Catalysed by 3-hydroxyacyl-CoA dehydrogenase / enoyl-CoA hydratase / 3-hydroxybutyryl-CoA epimerase: fadJ; 3-hydroxyacyl-CoA dehydrogenase / enoyl-CoA hydratase / 3-hydroxybutyryl-CoA epimerase / enoyl-CoA isomerase: fadB.
4. 3-Oxopalmitoyl-CoA <=> Tetradecanoyl-CoA + Acetyl-CoA. Tetradecanoyl-CoA + Acetyl-CoA <=> CoA + 3-Oxopalmitoyl-CoA (R03991, EC 2.3.1.16). Catalysed by acetyl-CoA acyltransferase: fadA (GT360_00140), fadI (GT360_10015).
5. Tetradecanoyl-CoA <=> trans-Tetradec-2-enoyl-CoA. Tetradecanoyl-CoA + FAD <=> trans-Tetradec-2-enoyl-CoA + FADH2 (R03990, EC 1.3.99.-). Catalysed by acyl-CoA dehydrogenase: GT360_09715, GT360_10760.
6. trans-Tetradec-2-enoyl-CoA <=> (S)-3-Hydroxytetradecanoyl-CoA. (S)-3-Hydroxytetradecanoyl-CoA <=> trans-Tetradec-2-enoyl-CoA + H2O (R04740, EC 4.2.1.17). Catalysed by 3-hydroxyacyl-CoA dehydrogenase / enoyl-CoA hydratase / 3-hydroxybutyryl-CoA epimerase: fadJ; 3-hydroxyacyl-CoA dehydrogenase / enoyl-CoA hydratase / 3-hydroxybutyryl-CoA epimerase / enoyl-CoA isomerase: fadB.
7. (S)-3-Hydroxytetradecanoyl-CoA <=> 3-Oxotetradecanoyl-CoA. (S)-3-Hydroxytetradecanoyl-CoA + NAD+ <=> 3-Oxotetradecanoyl-CoA + NADH (R04739, EC 1.1.1.35). Catalysed by 3-hydroxyacyl-CoA dehydrogenase / enoyl-CoA hydratase / 3-hydroxybutyryl-CoA epimerase: fadJ; 3-hydroxyacyl-CoA dehydrogenase / enoyl-CoA hydratase / 3-hydroxybutyryl-CoA epimerase / enoyl-CoA isomerase: fadB.
8. 3-Oxotetradecanoyl-CoA <=> Lauroyl-CoA + Acetyl-CoA. Lauroyl-CoA + Acetyl-CoA <=> CoA + 3-Oxotetradecanoyl-CoA (R03858, EC 2.3.1.16). Catalysed by acetyl-CoA acyltransferase: fadA, fadI.
9. Lauroyl-CoA <=> 2-trans-Dodecenoyl-CoA. Lauroyl-CoA + FAD <=> 2-trans-Dodecenoyl-CoA + FADH2 (R03857, EC 1.3.99.-). Catalysed by acyl-CoA dehydrogenase: GT360_09715, GT360_10760.
10. 2-trans-Dodecenoyl-CoA <=> (S)-3-Hydroxydodecanoyl-CoA. (S)-3-Hydroxydodecanoyl-CoA <=> 2-trans-Dodecenoyl-CoA + H2O (R04170, EC 4.2.1.17). Catalysed by 3-hydroxyacyl-CoA dehydrogenase / enoyl-CoA hydratase / 3-hydroxybutyryl-CoA epimerase: fadJ; 3-hydroxyacyl-CoA dehydrogenase / enoyl-CoA hydratase / 3-hydroxybutyryl-CoA epimerase / enoyl-CoA isomerase: fadB.
11. (S)-3-Hydroxydodecanoyl-CoA <=> 3-Oxododecanoyl-CoA. (S)-3-Hydroxydodecanoyl-CoA + NAD+ <=> 3-Oxododecanoyl-CoA + NADH + H+ (R04741, EC 1.1.1.35). Catalysed by 3-hydroxyacyl-CoA dehydrogenase / enoyl-CoA hydratase / 3-hydroxybutyryl-CoA epimerase: fadJ; 3-hydroxyacyl-CoA dehydrogenase / enoyl-CoA hydratase / 3-hydroxybutyryl-CoA epimerase / enoyl-CoA isomerase: fadB.
12. 3-Oxododecanoyl-CoA <=> Decanoyl-CoA + Acetyl-CoA. Decanoyl-CoA + Acetyl-CoA <=> CoA + 3-Oxododecanoyl-CoA (R04742, EC 2.3.1.16). Catalysed by acetyl-CoA acyltransferase: fadA, fadI.
13. Decanoyl-CoA <=> trans-Dec-2-enoyl-CoA. Decanoyl-CoA + FAD <=> trans-Dec-2-enoyl-CoA + FADH2 (R04754, EC 1.3.99.-). Catalysed by acyl-CoA dehydrogenase: GT360_09715, GT360_10760.
14. trans-Dec-2-enoyl-CoA <=> (S)-Hydroxydecanoyl-CoA. (S)-Hydroxydecanoyl-CoA <=> trans-Dec-2-enoyl-CoA + H2O (R04744, EC 4.2.1.17). Catalysed by 3-hydroxyacyl-CoA dehydrogenase / enoyl-CoA hydratase / 3-hydroxybutyryl-CoA epimerase: fadJ; 3-hydroxyacyl-CoA dehydrogenase / enoyl-CoA hydratase / 3-hydroxybutyryl-CoA epimerase / enoyl-CoA isomerase: fadB.
15. (S)-Hydroxydecanoyl-CoA <=> 3-Oxodecanoyl-CoA. Reaction R04743. No gene is listed for this step.
16. 3-Oxodecanoyl-CoA <=> Octanoyl-CoA + Acetyl-CoA. Octanoyl-CoA + Acetyl-CoA <=> CoA + 3-Oxodecanoyl-CoA (R03778, EC 2.3.1.16). Catalysed by acetyl-CoA acyltransferase: fadA, fadI.
17. Octanoyl-CoA <=> trans-Oct-2-enoyl-CoA. Octanoyl-CoA + FAD <=> trans-Oct-2-enoyl-CoA + FADH2 (R03777, EC 1.3.99.-). Catalysed by acyl-CoA dehydrogenase: GT360_09715, GT360_10760.
18. trans-Oct-2-enoyl-CoA <=> (S)-3-Hydroxyoctanoyl-CoA. (S)-3-Hydroxyoctanoyl-CoA <=> trans-Oct-2-enoyl-CoA + H2O (R04746, EC 4.2.1.17). Catalysed by 3-hydroxyacyl-CoA dehydrogenase / enoyl-CoA hydratase / 3-hydroxybutyryl-CoA epimerase: fadJ; 3-hydroxyacyl-CoA dehydrogenase / enoyl-CoA hydratase / 3-hydroxybutyryl-CoA epimerase / enoyl-CoA isomerase: fadB.
19. (S)-3-Hydroxyoctanoyl-CoA <=> 3-Oxooctanoyl-CoA. (S)-3-Hydroxyoctanoyl-CoA + NAD+ <=> 3-Oxooctanoyl-CoA + NADH + H+ (R04745, EC 1.1.1.35). Catalysed by 3-hydroxyacyl-CoA dehydrogenase / enoyl-CoA hydratase / 3-hydroxybutyryl-CoA epimerase: fadJ; 3-hydroxyacyl-CoA dehydrogenase / enoyl-CoA hydratase / 3-hydroxybutyryl-CoA epimerase / enoyl-CoA isomerase: fadB.
20. 3-Oxooctanoyl-CoA <=> Hexanoyl-CoA + Acetyl-CoA. Hexanoyl-CoA + Acetyl-CoA <=> CoA + 3-Oxooctanoyl-CoA (R04747, EC 2.3.1.16). Catalysed by acetyl-CoA acyltransferase: fadA, fadI.
21. Hexanoyl-CoA <=> trans-Hex-2-enoyl-CoA. Hexanoyl-CoA + FAD <=> trans-Hex-2-enoyl-CoA + FADH2 (R04751, EC 1.3.99.-). Catalysed by acyl-CoA dehydrogenase: GT360_09715, GT360_10760.
22. trans-Hex-2-enoyl-CoA <=> (S)-Hydroxyhexanoyl-CoA. (S)-Hydroxyhexanoyl-CoA <=> trans-Hex-2-enoyl-CoA + H2O (R04749, EC 4.2.1.17). Catalysed by 3-hydroxyacyl-CoA dehydrogenase / enoyl-CoA hydratase / 3-hydroxybutyryl-CoA epimerase: fadJ; 3-hydroxyacyl-CoA dehydrogenase / enoyl-CoA hydratase / 3-hydroxybutyryl-CoA epimerase / enoyl-CoA isomerase: fadB.
23. (S)-Hydroxyhexanoyl-CoA <=> 3-Oxohexanoyl-CoA. (S)-Hydroxyhexanoyl-CoA + NAD+ <=> 3-Oxohexanoyl-CoA + NADH + H+ (R04748, EC 1.1.1.35). Catalysed by 3-hydroxyacyl-CoA dehydrogenase / enoyl-CoA hydratase / 3-hydroxybutyryl-CoA epimerase: fadJ; 3-hydroxyacyl-CoA dehydrogenase / enoyl-CoA hydratase / 3-hydroxybutyryl-CoA epimerase / enoyl-CoA isomerase: fadB.
24. 3-Oxohexanoyl-CoA <=> Butanoyl-CoA + Acetyl-CoA. Acetyl-CoA + Butanoyl-CoA <=> CoA + 3-Oxohexanoyl-CoA (R01177, EC 2.3.1.16, 2.3.1.9). Catalysed by acetyl-CoA C-acetyltransferase: GT360_18700, GT360_20015; acetyl-CoA acyltransferase: fadA, fadI.
25. Butanoyl-CoA <=> Crotonoyl-CoA. Butanoyl-CoA + FAD <=> FADH2 + Crotonoyl-CoA (R01175, EC 1.3.99.-). Catalysed by acyl-CoA dehydrogenase: GT360_09715, GT360_10760.
26. Crotonoyl-CoA <=> (S)-3-Hydroxybutanoyl-CoA. (S)-3-Hydroxybutanoyl-CoA <=> Crotonoyl-CoA + H2O (R03026, EC 4.2.1.17). Catalysed by 3-hydroxyacyl-CoA dehydrogenase / enoyl-CoA hydratase / 3-hydroxybutyryl-CoA epimerase: fadJ; 3-hydroxyacyl-CoA dehydrogenase / enoyl-CoA hydratase / 3-hydroxybutyryl-CoA epimerase / enoyl-CoA isomerase: fadB.
27. (S)-3-Hydroxybutanoyl-CoA <=> Acetoacetyl-CoA. (S)-3-Hydroxybutanoyl-CoA + NAD+ <=> Acetoacetyl-CoA + NADH + H+ (R01975, EC 1.1.1.35). Catalysed by 3-hydroxyacyl-CoA dehydrogenase / enoyl-CoA hydratase / 3-hydroxybutyryl-CoA epimerase: fadJ; 3-hydroxyacyl-CoA dehydrogenase / enoyl-CoA hydratase / 3-hydroxybutyryl-CoA epimerase / enoyl-CoA isomerase: fadB.
28. Acetoacetyl-CoA <=> Acetyl-CoA. 2 Acetyl-CoA <=> CoA + Acetoacetyl-CoA (R00238, EC 2.3.1.16, 2.3.1.9). Catalysed by acetyl-CoA C-acetyltransferase: GT360_18700, GT360_20015; acetyl-CoA acyltransferase: fadA, fadI.

Tetrahydrofolate biosynthesis, GTP => THF (module M00126, complete in this genome):
1. GTP <=> Formamidopyrimidine nucleoside triphosphate. GTP + H2O <=> Formamidopyrimidine nucleoside triphosphate (R00428, EC 3.5.4.16). Catalysed by GTP cyclohydrolase IA: folE (GT360_15910), folE (GT360_16935).
2. Formamidopyrimidine nucleoside triphosphate <=> 2,5-Diaminopyrimidine nucleoside triphosphate. Formamidopyrimidine nucleoside triphosphate + H2O <=> 2,5-Diaminopyrimidine nucleoside triphosphate + Formate (R05046, EC 3.5.4.16). Catalysed by GTP cyclohydrolase IA: folE.
3. 2,5-Diaminopyrimidine nucleoside triphosphate <=> 2,5-Diamino-6-(5'-triphosphoryl-3',4'-trihydroxy-2'-oxopentyl)-amino-4-oxopyrimidine (R05048, EC 3.5.4.16). Catalysed by GTP cyclohydrolase IA: folE.
4. 2,5-Diamino-6-(5'-triphosphoryl-3',4'-trihydroxy-2'-oxopentyl)-amino-4-oxopyrimidine <=> 7,8-Dihydroneopterin 3'-triphosphate. 7,8-Dihydroneopterin 3'-triphosphate + H2O <=> 2,5-Diamino-6-(5'-triphosphoryl-3',4'-trihydroxy-2'-oxopentyl)-amino-4-oxopyrimidine (R04639, EC 3.5.4.16). Catalysed by GTP cyclohydrolase IA: folE.
5. 7,8-Dihydroneopterin 3'-triphosphate <=> Dihydroneopterin phosphate. 7,8-Dihydroneopterin 3'-triphosphate + H2O <=> Dihydroneopterin phosphate + Diphosphate (R04638, EC 3.6.1.67). Catalysed by dihydroneopterin triphosphate diphosphatase: GT360_21410.
6. Dihydroneopterin phosphate <=> 7,8-Dihydroneopterin. Reaction R04621. No gene is listed for this step.
  Alternative to steps 5-6: 7,8-Dihydroneopterin 3'-triphosphate <=> 7,8-Dihydroneopterin. 7,8-Dihydroneopterin 3'-triphosphate + 3 H2O <=> 7,8-Dihydroneopterin + 3 Orthophosphate (R04620, EC 3.1.3.1). Catalysed by alkaline phosphatase: GT360_06575.
7. 7,8-Dihydroneopterin <=> 6-(Hydroxymethyl)-7,8-dihydropterin. 7,8-Dihydroneopterin <=> Glycolaldehyde + 6-(Hydroxymethyl)-7,8-dihydropterin (R03504, EC 4.1.2.25). Catalysed by 7,8-dihydroneopterin aldolase/epimerase/oxygenase: folB (GT360_12385).
8. 6-(Hydroxymethyl)-7,8-dihydropterin <=> 6-Hydroxymethyl-7,8-dihydropterin diphosphate. ATP + 6-(Hydroxymethyl)-7,8-dihydropterin <=> AMP + 6-Hydroxymethyl-7,8-dihydropterin diphosphate (R03503, EC 2.7.6.3). Catalysed by 2-amino-4-hydroxy-6-hydroxymethyldihydropteridine diphosphokinase: folK (GT360_12025), folK (GT360_12380), folK (GT360_15900).
9. From the product of step 7: 6-(Hydroxymethyl)-7,8-dihydropterin <=> Dihydropteroate. 6-(Hydroxymethyl)-7,8-dihydropterin + 4-Aminobenzoate <=> Dihydropteroate + H2O (R03066, EC 2.5.1.15). Catalysed by dihydropteroate synthase: folP (GT360_11805).
10. From the product of step 8: 6-Hydroxymethyl-7,8-dihydropterin diphosphate <=> Dihydropteroate. 6-Hydroxymethyl-7,8-dihydropterin diphosphate + 4-Aminobenzoate <=> Diphosphate + Dihydropteroate (R03067, EC 2.5.1.15). Catalysed by dihydropteroate synthase: folP.
11. Dihydropteroate <=> Dihydrofolate. ATP + Dihydropteroate + L-Glutamate <=> ADP + Orthophosphate + Dihydrofolate (R02237, EC 6.3.2.12, 6.3.2.17). Catalysed by dihydrofolate synthase / folylpolyglutamate synthase: folC (GT360_04560).
12. Dihydrofolate <=> Tetrahydrofolate. Tetrahydrofolate + NAD+ <=> Dihydrofolate + NADH + H+ (R00936, EC 1.5.1.3). Catalysed by dihydrofolate reductase: folA (GT360_02265); dihydromonapterin reductase / dihydrofolate reductase: folM (GT360_15915). Alternatively: Tetrahydrofolate + NADP+ <=> Dihydrofolate + NADPH + H+ (R00939, EC 1.5.1.3). Catalysed by dihydrofolate reductase: folA; dihydromonapterin reductase / dihydrofolate reductase: folM.

De novo purine biosynthesis, PRPP + glutamine => IMP (module M00048, complete in this genome):
1. 5-Phospho-alpha-D-ribose 1-diphosphate + L-Glutamine <=> 5-Phosphoribosylamine. 5-Phosphoribosylamine + Diphosphate + L-Glutamate <=> L-Glutamine + 5-Phospho-alpha-D-ribose 1-diphosphate + H2O (R01072, EC 2.4.2.14). Catalysed by amidophosphoribosyltransferase: purF (GT360_04575).
2. 5-Phosphoribosylamine <=> 5'-Phosphoribosylglycinamide. ATP + 5-Phosphoribosylamine + Glycine <=> ADP + Orthophosphate + 5'-Phosphoribosylglycinamide (R04144, EC 6.3.4.13). Catalysed by phosphoribosylamine---glycine ligase: purD (GT360_01225).
3. 5'-Phosphoribosylglycinamide <=> 5'-Phosphoribosyl-N-formylglycinamide. 10-Formyltetrahydrofolate + 5'-Phosphoribosylglycinamide <=> Tetrahydrofolate + 5'-Phosphoribosyl-N-formylglycinamide (R04325, EC 2.1.2.2). Catalysed by phosphoribosylglycinamide formyltransferase 1: purN (GT360_10745). Alternatively: Formate + ATP + 5'-Phosphoribosylglycinamide <=> ADP + Orthophosphate + 5'-Phosphoribosyl-N-formylglycinamide (R06974, EC 6.3.1.21). Catalysed by phosphoribosylglycinamide formyltransferase 2: purT (GT360_07620).
4. 5'-Phosphoribosyl-N-formylglycinamide <=> 2-(Formamido)-N1-(5'-phosphoribosyl)acetamidine. ATP + 5'-Phosphoribosyl-N-formylglycinamide + L-Glutamine + H2O <=> ADP + Orthophosphate + 2-(Formamido)-N1-(5'-phosphoribosyl)acetamidine + L-Glutamate (R04463, EC 6.3.5.3). Catalysed by phosphoribosylformylglycinamidine synthase: purL (GT360_03635).
5. 2-(Formamido)-N1-(5'-phosphoribosyl)acetamidine <=> Aminoimidazole ribotide. ATP + 2-(Formamido)-N1-(5'-phosphoribosyl)acetamidine <=> ADP + Orthophosphate + Aminoimidazole ribotide (R04208, EC 6.3.3.1). Catalysed by phosphoribosylformylglycinamidine cyclo-ligase: purM (GT360_10740).
6. Aminoimidazole ribotide <=> 5-Carboxyamino-1-(5-phospho-D-ribosyl)imidazole. ATP + Aminoimidazole ribotide + HCO3- <=> ADP + Orthophosphate + 5-Carboxyamino-1-(5-phospho-D-ribosyl)imidazole (R07404, EC 6.3.4.18). Catalysed by 5-(carboxyamino)imidazole ribonucleotide synthase: GT360_00425.
7. 5-Carboxyamino-1-(5-phospho-D-ribosyl)imidazole <=> 1-(5-Phospho-D-ribosyl)-5-amino-4-imidazolecarboxylate (R07405, EC 5.4.99.18). Catalysed by 5-(carboxyamino)imidazole ribonucleotide mutase: purE (GT360_00430).
8. 1-(5-Phospho-D-ribosyl)-5-amino-4-imidazolecarboxylate <=> 1-(5'-Phosphoribosyl)-5-amino-4-(N-succinocarboxamide)-imidazole. ATP + 1-(5-Phospho-D-ribosyl)-5-amino-4-imidazolecarboxylate + L-Aspartate <=> ADP + Orthophosphate + 1-(5'-Phosphoribosyl)-5-amino-4-(N-succinocarboxamide)-imidazole (R04591, EC 6.3.2.6). Catalysed by phosphoribosylaminoimidazole-succinocarboxamide synthase: GT360_08850.
9. 1-(5'-Phosphoribosyl)-5-amino-4-(N-succinocarboxamide)-imidazole <=> 1-(5'-Phosphoribosyl)-5-amino-4-imidazolecarboxamide. 1-(5'-Phosphoribosyl)-5-amino-4-(N-succinocarboxamide)-imidazole <=> Fumarate + 1-(5'-Phosphoribosyl)-5-amino-4-imidazolecarboxamide (R04559, EC 4.3.2.2). Catalysed by adenylosuccinate lyase: purB (GT360_05145).
10. 1-(5'-Phosphoribosyl)-5-amino-4-imidazolecarboxamide <=> 1-(5'-Phosphoribosyl)-5-formamido-4-imidazolecarboxamide. 10-Formyltetrahydrofolate + 1-(5'-Phosphoribosyl)-5-amino-4-imidazolecarboxamide <=> Tetrahydrofolate + 1-(5'-Phosphoribosyl)-5-formamido-4-imidazolecarboxamide (R04560, EC 2.1.2.3). Catalysed by phosphoribosylaminoimidazolecarboxamide formyltransferase / IMP cyclohydrolase: purH (GT360_01230).
11. 1-(5'-Phosphoribosyl)-5-formamido-4-imidazolecarboxamide <=> IMP. IMP + H2O <=> 1-(5'-Phosphoribosyl)-5-formamido-4-imidazolecarboxamide (R01127, EC 3.5.4.10). Catalysed by phosphoribosylaminoimidazolecarboxamide formyltransferase / IMP cyclohydrolase: purH.

Pentose phosphate pathway (Pentose phosphate cycle) (module M00004, complete in this genome):
1. beta-D-Glucose 6-phosphate <=> D-Glucono-1,5-lactone 6-phosphate. beta-D-Glucose 6-phosphate + NADP+ <=> D-Glucono-1,5-lactone 6-phosphate + NADPH + H+ (R02736, EC 1.1.1.363, 1.1.1.49). Catalysed by glucose-6-phosphate 1-dehydrogenase: GT360_19395. Alternatively: beta-D-Glucose 6-phosphate + NAD+ <=> D-Glucono-1,5-lactone 6-phosphate + NADH + H+ (R10907, EC 1.1.1.363). Catalysed by glucose-6-phosphate 1-dehydrogenase: GT360_19395.
2. D-Glucono-1,5-lactone 6-phosphate <=> 6-Phospho-D-gluconate. D-Glucono-1,5-lactone 6-phosphate + H2O <=> 6-Phospho-D-gluconate (R02035, EC 3.1.1.31). Catalysed by 6-phosphogluconolactonase: pgl (GT360_19400); 6-phosphogluconolactonase: GT360_19170.
3. 6-Phospho-D-gluconate <=> D-Ribulose 5-phosphate. 6-Phospho-D-gluconate + NADP+ <=> D-Ribulose 5-phosphate + CO2 + NADPH + H+ (R01528, EC 1.1.1.44). Catalysed by 6-phosphogluconate dehydrogenase: gnd (GT360_19405). Alternatively: 6-Phospho-D-gluconate + NAD+ <=> D-Ribulose 5-phosphate + CO2 + NADH + H+ (R10221, EC 1.1.1.343). Catalysed by 6-phosphogluconate dehydrogenase: gnd.
4. D-Ribulose 5-phosphate <=> D-Xylulose 5-phosphate (R01529, EC 5.1.3.1). Catalysed by ribulose-phosphate 3-epimerase: GT360_13275.
5. From the product of step 3: D-Ribulose 5-phosphate <=> D-Ribose 5-phosphate. D-Ribose 5-phosphate <=> D-Ribulose 5-phosphate (R01056, EC 5.3.1.6). Catalysed by ribose 5-phosphate isomerase A: rpiA (GT360_02490); ribose 5-phosphate isomerase B: GT360_10385.
6. D-Ribose 5-phosphate + D-Xylulose 5-phosphate <=> Sedoheptulose 7-phosphate + D-Glyceraldehyde 3-phosphate. Sedoheptulose 7-phosphate + D-Glyceraldehyde 3-phosphate <=> D-Ribose 5-phosphate + D-Xylulose 5-phosphate (R01641, EC 2.2.1.1). Catalysed by transketolase: tkt (GT360_02190), GT360_10395, GT360_10400, tkt (GT360_16900).
7. Sedoheptulose 7-phosphate + D-Glyceraldehyde 3-phosphate <=> D-Erythrose 4-phosphate + D-Fructose 6-phosphate (R08575, EC 2.2.1.2). Catalysed by transaldolase: tal (GT360_16905).
8. D-Erythrose 4-phosphate + D-Xylulose 5-phosphate <=> D-Fructose 6-phosphate + D-Glyceraldehyde 3-phosphate. D-Fructose 6-phosphate + D-Glyceraldehyde 3-phosphate <=> D-Erythrose 4-phosphate + D-Xylulose 5-phosphate (R01067, EC 2.2.1.1). Catalysed by transketolase: tkt, GT360_10395, GT360_10400.
9. D-Fructose 6-phosphate <=> alpha-D-Glucose 6-phosphate. alpha-D-Glucose 6-phosphate <=> D-Fructose 6-phosphate (R13199, EC 5.3.1.9). Catalysed by glucose-6-phosphate isomerase: GT360_12870.
10. alpha-D-Glucose 6-phosphate <=> beta-D-Glucose 6-phosphate (R02739, EC 5.1.3.15, 5.3.1.9). Catalysed by glucose-6-phosphate 1-epimerase: GT360_05220; glucose-6-phosphate isomerase: GT360_12870.

Citrate cycle (TCA cycle, Krebs cycle) (module M00009, complete in this genome):
1. Acetyl-CoA + Oxaloacetate <=> Citrate. Citrate + CoA <=> Acetyl-CoA + H2O + Oxaloacetate (R00351, EC 2.3.3.1, 2.3.3.5). Catalysed by citrate synthase: GT360_10350; 2-methylcitrate synthase: prpC (GT360_08230).
2. Citrate <=> Isocitrate. Citrate <=> cis-Aconitate + H2O (R01325, EC 4.2.1.3). Catalysed by aconitate hydratase 2 / 2-methylisocitrate dehydratase: acnB (GT360_11985). Then: Isocitrate <=> cis-Aconitate + H2O (R01900, EC 4.2.1.3). Catalysed by aconitate hydratase 2 / 2-methylisocitrate dehydratase: acnB. Alternatively: Citrate <=> Isocitrate (R01324, EC 4.2.1.3). Catalysed by aconitate hydratase 2 / 2-methylisocitrate dehydratase: acnB.
3. Isocitrate <=> 2-Oxoglutarate. Isocitrate + NADP+ <=> Oxalosuccinate + NADPH + H+ (R01899, EC 1.1.1.42). Catalysed by isocitrate dehydrogenase: GT360_09700. Then: Oxalosuccinate <=> 2-Oxoglutarate + CO2 (R00268, EC 1.1.1.42). Catalysed by isocitrate dehydrogenase: GT360_09700. Alternatively: Isocitrate + NADP+ <=> 2-Oxoglutarate + CO2 + NADPH + H+ (R00267, EC 1.1.1.42). Catalysed by isocitrate dehydrogenase: GT360_09700.
4. 2-Oxoglutarate + Enzyme N6-(lipoyl)lysine => [Dihydrolipoyllysine-residue succinyltransferase] S-succinyldihydrolipoyllysine. 2-Oxoglutarate + Thiamin diphosphate <=> 3-Carboxy-1-hydroxypropyl-ThPP + CO2 (R00621, EC 1.2.4.2). Catalysed by 2-oxoglutarate dehydrogenase E1 component: sucA (GT360_10325). Then: 3-Carboxy-1-hydroxypropyl-ThPP + Enzyme N6-(lipoyl)lysine <=> [Dihydrolipoyllysine-residue succinyltransferase] S-succinyldihydrolipoyllysine + Thiamin diphosphate (R03316, EC 1.2.4.2). Catalysed by 2-oxoglutarate dehydrogenase E1 component: sucA. Alternatively: 2-Oxoglutarate + Enzyme N6-(lipoyl)lysine <=> [Dihydrolipoyllysine-residue succinyltransferase] S-succinyldihydrolipoyllysine + CO2 (R01700, EC 1.2.4.2). Catalysed by 2-oxoglutarate dehydrogenase E1 component: sucA.
5. [Dihydrolipoyllysine-residue succinyltransferase] S-succinyldihydrolipoyllysine => Succinyl-CoA + Enzyme N6-(dihydrolipoyl)lysine. Succinyl-CoA + Enzyme N6-(dihydrolipoyl)lysine <=> CoA + [Dihydrolipoyllysine-residue succinyltransferase] S-succinyldihydrolipoyllysine (R02570, EC 2.3.1.61). Catalysed by 2-oxoglutarate dehydrogenase E2 component (dihydrolipoamide succinyltransferase): odhB (GT360_10320).
6. Enzyme N6-(dihydrolipoyl)lysine <=> Enzyme N6-(lipoyl)lysine. Enzyme N6-(dihydrolipoyl)lysine + NAD+ <=> Enzyme N6-(lipoyl)lysine + NADH + H+ (R07618, EC 1.8.1.4). Catalysed by dihydrolipoyl dehydrogenase: lpdA (GT360_12095).
7. Succinyl-CoA <=> Succinate. ATP + Succinate + CoA <=> ADP + Orthophosphate + Succinyl-CoA (R00405, EC 6.2.1.5). Catalysed by succinyl-CoA synthetase alpha subunit: sucD (GT360_10310); succinyl-CoA synthetase beta subunit: sucC (GT360_10315).
8. Succinate <=> Fumarate. Quinone + Succinate <=> Hydroquinone + Fumarate (R02164, EC 1.3.5.1). Catalysed by succinate dehydrogenase flavoprotein subunit: sdhA (GT360_10335); succinate dehydrogenase iron-sulfur subunit: sdhB (GT360_10330); succinate dehydrogenase cytochrome b subunit: sdhC (GT360_10345); succinate dehydrogenase membrane anchor subunit: sdhD (GT360_10340); succinate dehydrogenase flavoprotein subunit: frdA (GT360_14135); succinate dehydrogenase iron-sulfur subunit: GT360_14140; succinate dehydrogenase subunit C: frdC (GT360_14145); succinate dehydrogenase subunit D: frdD (GT360_14150).
9. Fumarate <=> (S)-Malate. (S)-Malate <=> Fumarate + H2O (R01082, EC 4.2.1.2). Catalysed by fumarate hydratase, class I: GT360_05330.
10. (S)-Malate <=> Oxaloacetate. (S)-Malate + NAD+ <=> Oxaloacetate + NADH + H+ (R00342, EC 1.1.1.37). Catalysed by malate dehydrogenase: mdh (GT360_02225).
